Roseibacterium-elongatum (paromita98/RECONSTRUCTION-OF-GENOME-SCALE-METABOLIC-MODEL): cis-vaccenate biosynthesis
Organism: Roseicyclus elongatus
52 reactions and 11 genes.

1. Dodecanoyl-[acyl-carrier protein]:malonyl-CoA C-acyltransferase(decarboxylating, oxoacyl- and enoyl-reducing) (rxn05324_c0), EC 1.3.1.9
   H+ + NADH + (2E)-Dodecenoyl-[acp] => NAD + Dodecanoyl-ACP  (cytosol)
   Genes: NZ_CP004372_1_2339154_2339912 or NZ_CP004372_1_2574531_2573767 or NZ_CP004372_1_564918_566282 or NZ_CP004372_1_686405_685023
   KEGG R04724; MetaNetX MNXR109080

2. dodecanoyl-[acyl-carrier-protein]:malonyl-[acyl-carrier-protein] C-acyltransferase (decarboxylating) (rxn05345_c0), EC 2.3.1.179, 2.3.1.41
   H+ + Dodecanoyl-ACP + Malonyl-acyl-carrierprotein- => CO2 + 3-oxotetradecanoyl-acp + ACP  (cytosol)
   Genes: NZ_CP004372_1_2315392_2316636 or NZ_CP004372_1_2337921_2339135 or NZ_CP004372_1_2444544_2443573 or NZ_CP004372_1_2865011_2863818 or NZ_CP004372_1_564918_566282 or NZ_CP004372_1_686405_685023
   KEGG R04726; MetaNetX MNXR109082

3. (3R)-3-Hydroxytetradecanoyl-[acyl-carrier-protein]:NADP+ oxidoreductase (rxn05342_c0), EC 1.1.1.100
   NADP + HMA <=> H+ + NADPH + 3-oxotetradecanoyl-acp  (cytosol)
   Genes: NZ_CP004372_1_2314027_2314761 or NZ_CP004372_1_564918_566282 or NZ_CP004372_1_686405_685023
   KEGG R04566; MetaNetX MNXR94944

4. Dodecanoyl-[acyl-carrier-protein] hydrolase (rxn06556_c0), EC 3.1.2.21
   H2O + Dodecanoyl-ACP => H+ + ACP + ddca  (cytosol)
   Genes: NZ_CP004372_1_597142_594761 or NZ_CP004372_1_613768_611693
   KEGG R04014; MetaNetX MNXR108591

5. (3R)-3-Hydroxybutanoyl-[acyl-carrier-protein] hydro-lyase (rxn05329_c0), EC 4.2.1.59, 4.2.1.58, 4.2.1.60, 4.2.1.61
   (R)-3-Hydroxybutanoyl-[acyl-carrier protein] => H2O + But-2-enoyl-[acyl-carrier protein]  (cytosol)
   KEGG R04428; MetaNetX MNXR94886

6. Butyryl-[acyl-carrier protein]:malonyl-CoA C-acyltransferase(decarboxylating, oxoacyl- and enoyl-reducing) (rxn05322_c0), EC 1.3.1.9
   H+ + NADH + But-2-enoyl-[acyl-carrier protein] => NAD + Butyryl-ACP  (cytosol)
   Genes: NZ_CP004372_1_2339154_2339912 or NZ_CP004372_1_2574531_2573767 or NZ_CP004372_1_564918_566282 or NZ_CP004372_1_686405_685023
   KEGG R04429; MetaNetX MNXR108883

7. butyryl-[acyl-carrier protein]:malonyl-[acyl-carrier-protein] C-acyltransferase (decarboxylating) (rxn05346_c0), EC 2.3.1.179, 2.3.1.41
   H+ + Butyryl-ACP + Malonyl-acyl-carrierprotein- => CO2 + 3-Oxohexanoyl-[acp] + ACP  (cytosol)
   Genes: NZ_CP004372_1_2315392_2316636 or NZ_CP004372_1_2337921_2339135 or NZ_CP004372_1_2444544_2443573 or NZ_CP004372_1_2865011_2863818 or NZ_CP004372_1_564918_566282 or NZ_CP004372_1_686405_685023
   KEGG R04952; MetaNetX MNXR109245

8. (3R)-3-Hydroxyhexanoyl-[acyl-carrier-protein]:NADP+ oxidoreductase (rxn05337_c0), EC 1.1.1.100
   NADP + D-3-Hydroxyhexanoyl-[acp] <=> H+ + NADPH + 3-Oxohexanoyl-[acp]  (cytosol)
   Genes: NZ_CP004372_1_2314027_2314761 or NZ_CP004372_1_564918_566282 or NZ_CP004372_1_686405_685023
   KEGG R04953; MetaNetX MNXR94952

9. 3-hydroxyacyl-[acyl-carrier-protein] dehydratase (n-C4:0) (rxn07981_c0), EC 4.2.1.59, 4.2.1.58, 4.2.1.60, 4.2.1.61
   (R)-3-Hydroxyacyl-[acyl-carrier protein] <=> H2O + But-2-enoyl-[acyl-carrier protein]  (cytosol)

10. (3R)-3-Hydroxybutanoyl-[acyl-carrier-protein] hydro-lyase (rxn05330_c0), EC 2.3.1.86
   D-3-Hydroxyhexanoyl-[acp] <=> H2O + (2E)-Hexenoyl-[acp]  (cytosol)
   Genes: NZ_CP004372_1_564918_566282 or NZ_CP004372_1_686405_685023
   KEGG R04954; MetaNetX MNXR94887

11. Hexanoyl-[acyl-carrier protein]:malonyl-CoA C-acyltransferase(decarboxylating, oxoacyl- and enoyl-reducing) (rxn05326_c0), EC 1.3.1.9
   H+ + NADH + (2E)-Hexenoyl-[acp] => NAD + Hexanoyl-ACP  (cytosol)
   Genes: NZ_CP004372_1_2339154_2339912 or NZ_CP004372_1_2574531_2573767 or NZ_CP004372_1_564918_566282 or NZ_CP004372_1_686405_685023
   KEGG R04955; MetaNetX MNXR109246

12. hexanoyl-[acyl-carrier protein]:malonyl-[acyl-carrier-protein] C-acyltransferase (decarboxylating) (rxn05350_c0), EC 2.3.1.179, 2.3.1.41
   H+ + Hexanoyl-ACP + Malonyl-acyl-carrierprotein- => CO2 + 3-oxooctanoyl-acp + ACP  (cytosol)
   Genes: NZ_CP004372_1_2315392_2316636 or NZ_CP004372_1_2337921_2339135 or NZ_CP004372_1_2444544_2443573 or NZ_CP004372_1_2865011_2863818 or NZ_CP004372_1_564918_566282 or NZ_CP004372_1_686405_685023
   KEGG R04957; MetaNetX MNXR109248

13. (3R)-3-Hydroxyoctanoyl-[acyl-carrier-protein]:NADP+ oxidoreductase (rxn05341_c0), EC 1.1.1.100
   NADP + (R)-3-Hydroxyoctanoyl-[acyl-carrier protein] <=> H+ + NADPH + 3-oxooctanoyl-acp  (cytosol)
   Genes: NZ_CP004372_1_2314027_2314761 or NZ_CP004372_1_564918_566282 or NZ_CP004372_1_686405_685023
   KEGG R04536; MetaNetX MNXR94953

14. (3R)-3-Hydroxypalmitoyl-[acyl-carrier-protein] hydro-lyase (rxn05332_c0), EC 2.3.1.86
   R-3-hydroxypalmitoyl-acyl-carrierprotein- <=> H2O + (2E)-Hexadecenoyl-[acp]  (cytosol)
   Genes: NZ_CP004372_1_564918_566282 or NZ_CP004372_1_686405_685023
   KEGG R04544; MetaNetX MNXR94881

15. Hexadecanoyl-[acyl-carrier protein]:malonyl-CoA C-acyltransferase(decarboxylating, oxoacyl- and enoyl-reducing) (rxn05328_c0), EC 1.3.1.9
   H+ + NADH + (2E)-Hexadecenoyl-[acp] => NAD + hexadecanoyl-acp  (cytosol)
   Genes: NZ_CP004372_1_2339154_2339912 or NZ_CP004372_1_2574531_2573767 or NZ_CP004372_1_564918_566282 or NZ_CP004372_1_686405_685023
   KEGG R04969; MetaNetX MNXR109258

16. trans hexadecenoyl-[acp] reductase (rxn08392_c0), EC 1.3.1.9
   H+ + NADH + (2E)-Hexadecenoyl-[acp] => NAD + Palmitoyl-ACP  (cytosol)
   Genes: NZ_CP004372_1_2339154_2339912 or NZ_CP004372_1_2574531_2573767

17. (3R)-3-Hydroxybutanoyl-[acyl-carrier-protein] hydro-lyase (rxn05334_c0), EC 2.3.1.86
   (R)-3-Hydroxyoctanoyl-[acyl-carrier protein] => H2O + (2E)-Octenoyl-[acp]  (cytosol)
   Genes: NZ_CP004372_1_564918_566282 or NZ_CP004372_1_686405_685023
   KEGG R04537; MetaNetX MNXR94888

18. Octanoyl-[acyl-carrier protein]:malonyl-CoA C-acyltransferase(decarboxylating, oxoacyl- and enoyl-reducing) (rxn05325_c0), EC 1.3.1.9
   H+ + NADH + (2E)-Octenoyl-[acp] => NAD + Octanoyl-ACP  (cytosol)
   Genes: NZ_CP004372_1_2339154_2339912 or NZ_CP004372_1_2574531_2573767 or NZ_CP004372_1_564918_566282 or NZ_CP004372_1_686405_685023
   KEGG R04958; MetaNetX MNXR109249

19. Octanoyl-[acyl-carrier protein]:malonyl-[acyl-carrier-protein] C-acyltransferase (decarboxylating) (rxn05343_c0), EC 2.3.1.179, 2.3.1.41
   H+ + Octanoyl-ACP + Malonyl-acyl-carrierprotein- => CO2 + 3-oxodecanoyl-acp + ACP  (cytosol)
   Genes: NZ_CP004372_1_2315392_2316636 or NZ_CP004372_1_2337921_2339135 or NZ_CP004372_1_2444544_2443573 or NZ_CP004372_1_2865011_2863818 or NZ_CP004372_1_564918_566282 or NZ_CP004372_1_686405_685023
   KEGG R04960; MetaNetX MNXR109251

20. (3R)-3-Hydroxydecanoyl-[acyl-carrier-protein]:NADP+ oxidoreductase (rxn05338_c0), EC 1.1.1.100
   H+ + NADPH + 3-oxodecanoyl-acp => NADP + (R)-3-Hydroxydecanoyl-[acyl-carrier protein]  (cytosol)
   Genes: NZ_CP004372_1_2314027_2314761 or NZ_CP004372_1_564918_566282 or NZ_CP004372_1_686405_685023
   KEGG R04534; MetaNetX MNXR94941

21. (3R)-3-Hydroxybutanoyl-[acyl-carrier-protein] hydro-lyase (rxn05333_c0), EC 2.3.1.86
   (R)-3-Hydroxydecanoyl-[acyl-carrier protein] <=> H2O + (2E)-Decenoyl-[acp]  (cytosol)
   Genes: NZ_CP004372_1_564918_566282 or NZ_CP004372_1_686405_685023
   KEGG R04535; MetaNetX MNXR94876

22. Decanoyl-[acyl-carrier protein]:malonyl-CoA C-acyltransferase(decarboxylating, oxoacyl- and enoyl-reducing) (rxn05327_c0), EC 1.3.1.9
   H+ + NADH + (2E)-Decenoyl-[acp] => NAD + Decanoyl-ACP  (cytosol)
   Genes: NZ_CP004372_1_2339154_2339912 or NZ_CP004372_1_2574531_2573767 or NZ_CP004372_1_564918_566282 or NZ_CP004372_1_686405_685023
   KEGG R04961; MetaNetX MNXR109252

23. Decanoyl-[acyl-carrier protein]:malonyl-[acyl-carrier-protein] C-acyltransferase (decarboxylating) (rxn05348_c0), EC 2.3.1.179, 2.3.1.41
   H+ + Decanoyl-ACP + Malonyl-acyl-carrierprotein- => CO2 + 3-oxododecanoyl-acp + ACP  (cytosol)
   Genes: NZ_CP004372_1_2315392_2316636 or NZ_CP004372_1_2337921_2339135 or NZ_CP004372_1_2444544_2443573 or NZ_CP004372_1_2865011_2863818 or NZ_CP004372_1_564918_566282 or NZ_CP004372_1_686405_685023
   KEGG R04963; MetaNetX MNXR109254

24. (3R)-3-Hydroxydodecanoyl-[acyl-carrier-protein]:NADP+ oxidoreductase (rxn05340_c0), EC 1.1.1.100
   NADP + D-3-Hydroxydodecanoyl-[acp] <=> H+ + NADPH + 3-oxododecanoyl-acp  (cytosol)
   Genes: NZ_CP004372_1_2314027_2314761 or NZ_CP004372_1_564918_566282 or NZ_CP004372_1_686405_685023
   KEGG R04964; MetaNetX MNXR94942

25. fatty-acyl-ACP hydrolase (rxn08433_c0), EC 3.1.2.14
   H2O + Decanoyl-ACP => H+ + ACP + Decanoate  (cytosol)
   KEGG R08158; MetaNetX MNXR111735

26. fatty-acyl-ACP hydrolase (rxn08438_c0), EC 3.1.2.14
   H2O + Octanoyl-ACP => H+ + ACP + octanoate  (cytosol)
   KEGG R08157; MetaNetX MNXR111734

27. (3R)-3-Hydroxypalmitoyl-[acyl-carrier-protein] hydro-lyase (rxn05335_c0), EC 2.3.1.86
   HMA <=> H2O + (2E)-Tetradecenoyl-[acp]  (cytosol)
   Genes: NZ_CP004372_1_564918_566282 or NZ_CP004372_1_686405_685023
   KEGG R04568; MetaNetX MNXR94879

28. Tetradecanoyl-[acyl-carrier protein]:malonyl-CoA C-acyltransferase(decarboxylating, oxoacyl- and enoyl-reducing) (rxn05323_c0), EC 1.3.1.9
   H+ + NADH + (2E)-Tetradecenoyl-[acp] => NAD + Myristoyl-ACP  (cytosol)
   Genes: NZ_CP004372_1_2339154_2339912 or NZ_CP004372_1_2574531_2573767 or NZ_CP004372_1_564918_566282 or NZ_CP004372_1_686405_685023
   KEGG R04966; MetaNetX MNXR109255

29. Tetradecanoyl-[acyl-carrier protein]:malonyl-[acyl-carrier-protein] C-acyltransferase (decarboxylating) (rxn05344_c0), EC 2.3.1.179, 2.3.1.41
   H+ + Myristoyl-ACP + Malonyl-acyl-carrierprotein- => CO2 + 3-oxohexadecanoyl-acp + ACP  (cytosol)
   Genes: NZ_CP004372_1_2315392_2316636 or NZ_CP004372_1_2337921_2339135 or NZ_CP004372_1_2444544_2443573 or NZ_CP004372_1_2865011_2863818 or NZ_CP004372_1_564918_566282 or NZ_CP004372_1_686405_685023
   KEGG R04968; MetaNetX MNXR109257

30. (3R)-3-Hydroxypalmitoyl-[acyl-carrier-protein]:NADP+ oxidoreductase (rxn05336_c0), EC 1.1.1.100
   NADP + R-3-hydroxypalmitoyl-acyl-carrierprotein- <=> H+ + NADPH + 3-oxohexadecanoyl-acp  (cytosol)
   Genes: NZ_CP004372_1_2314027_2314761 or NZ_CP004372_1_564918_566282 or NZ_CP004372_1_686405_685023
   KEGG R04543; MetaNetX MNXR94946

31. fatty-acyl-ACP hydrolase (rxn08434_c0), EC 3.1.2.14
   H2O + Myristoyl-ACP => H+ + ACP + Myristic acid  (cytosol)
   KEGG R08159; MetaNetX MNXR111736

32. (3R)-3-Hydroxybutanoyl-[acyl-carrier protein]:NADP+ oxidoreductase (rxn05339_c0), EC 1.1.1.100
   NADP + (R)-3-Hydroxybutanoyl-[acyl-carrier protein] <=> H+ + NADPH + Acetoacetyl-ACP  (cytosol)
   Genes: NZ_CP004372_1_2314027_2314761 or NZ_CP004372_1_564918_566282 or NZ_CP004372_1_686405_685023
   KEGG R04533; MetaNetX MNXR94951

33. Acyl-[acyl-carrier-protein]:malonyl-[acyl-carrier-protein] C-acyltransferase (decarboxylating) (rxn05347_c0), EC 2.3.1.179, 2.3.1.41
   H+ + Malonyl-acyl-carrierprotein- + Acetyl-ACP => CO2 + Acetoacetyl-ACP + ACP  (cytosol)
   Genes: NZ_CP004372_1_2315392_2316636 or NZ_CP004372_1_2337921_2339135 or NZ_CP004372_1_2444544_2443573 or NZ_CP004372_1_2865011_2863818 or NZ_CP004372_1_564918_566282 or NZ_CP004372_1_686405_685023
   KEGG R04355; MetaNetX MNXR100912

34. acyl-[acyl-carrier-protein]:NAD+ oxidoreductase (rxn05994_c0), EC 1.3.1.9
   H+ + NADH + trans-2,3-Dehydroacyl-[acyl-carrier protein] => NAD + Acyl-[acyl-carrier protein]  (cytosol)
   Genes: NZ_CP004372_1_2339154_2339912 or NZ_CP004372_1_2574531_2573767
   KEGG R01403; MetaNetX MNXR106970

35. (3R)-3-Hydroxypalmitoyl-[acyl-carrier protein] hydro-lyase (rxn06698_c0), EC 4.2.1.59, 4.2.1.58, 4.2.1.60, 4.2.1.61
   R-3-hydroxypalmitoyl-acyl-carrierprotein- <=> H2O + 2-Hexadecenoyl-[acyl-carrier protein]  (cytosol)

36. rxn07579 (rxn07579_c0), EC 1.3.1.9
   H+ + NADH + (2E)-Octadecenoyl-[acp] => NAD + Stearoyl-[acyl-carrier protein]  (cytosol)
   Genes: NZ_CP004372_1_2339154_2339912 or NZ_CP004372_1_2574531_2573767
   KEGG R07765; MetaNetX MNXR111353

37. RXN-9548 (rxn34724_c0), EC 3.1.2.14
   H2O + Stearoyl-[acyl-carrier protein] => H+ + ACP + ocdca  (cytosol)

38. 3-oxoacyl-[acyl-carrier-protein] reductase (n-C12:1) (rxn07987_c0), EC 1.1.1.100
   H+ + NADPH + 3-oxo-cis-dodec-5-enoyl-[acyl-carrier protein] <=> NADP + (R)-3-hydroxy-cis-dodec-5-enoyl-[acyl-carrier protein]  (cytosol)
   Genes: NZ_CP004372_1_2314027_2314761

39. 3-hydroxyacyl-[acyl-carrier-protein] dehydratase (n-C12:1) (rxn07976_c0), EC 4.2.1.59, 4.2.1.58, 4.2.1.60, 4.2.1.61
   (R)-3-hydroxy-cis-dodec-5-enoyl-[acyl-carrier protein] => H2O + trans-3-cis-5-dodecenoyl-[acyl-carrier protein]  (cytosol)

40. enoyl-[acyl-carrier-protein] reductase (NADH) (n-C12:1) (rxn08386_c0), EC 1.3.1.9
   H+ + NADH + trans-3-cis-5-dodecenoyl-[acyl-carrier protein] <=> NAD + cis-dodec-5-enoyl-[acyl-carrier protein]  (cytosol)
   Genes: NZ_CP004372_1_2339154_2339912 or NZ_CP004372_1_2574531_2573767

41. 3-oxoacyl-[acyl-carrier-protein] reductase (n-C14:1) (rxn07989_c0), EC 1.1.1.100
   H+ + NADPH + 3-oxo-cis-myristol-7-eoyl-[acyl-carrier protein] <=> NADP + (R)-3-hydroxy-cis-myristol-7-eoyl-[acyl-carrier protein]  (cytosol)
   Genes: NZ_CP004372_1_2314027_2314761

42. 3-hydroxyacyl-[acyl-carrier-protein] dehydratase (n-C14:1) (rxn07977_c0), EC 4.2.1.59, 4.2.1.58, 4.2.1.60, 4.2.1.61
   (R)-3-hydroxy-cis-myristol-7-eoyl-[acyl-carrier protein] => H2O + trans-3-cis-7-myristoleoyl-[acyl-carrier protein]  (cytosol)

43. enoyl-[acyl-carrier-protein] reductase (NADH) (n-C14:1) (rxn08390_c0), EC 1.3.1.9
   H+ + NADH + trans-3-cis-7-myristoleoyl-[acyl-carrier protein] <=> NAD + Tetradecenoyl-ACP  (cytosol)
   Genes: NZ_CP004372_1_2339154_2339912 or NZ_CP004372_1_2574531_2573767

44. 3-oxoacyl-[acyl-carrier-protein] reductase (n-C16:1) (rxn07991_c0), EC 1.1.1.100
   H+ + NADPH + 3-oxo-cis-palm-9-eoyl-[acyl-carrier protein] <=> NADP + (R)-3-hydroxy-cis-palm-9-eoyl-[acyl-carrier protein]  (cytosol)
   Genes: NZ_CP004372_1_2314027_2314761

45. 3-hydroxyacyl-[acyl-carrier-protein] dehydratase (n-C16:1) (rxn07978_c0), EC 4.2.1.59, 4.2.1.58, 4.2.1.60, 4.2.1.61
   (R)-3-hydroxy-cis-palm-9-eoyl-[acyl-carrier protein] => H2O + trans-3-cis-9-palmitoleoyl-[acyl-carrier protein]  (cytosol)

46. enoyl-[acyl-carrier-protein] reductase (NADH) (n-C16:1) (rxn08394_c0), EC 1.3.1.9
   H+ + NADH + trans-3-cis-9-palmitoleoyl-[acyl-carrier protein] <=> NAD + Hexadecenoyl-ACP  (cytosol)
   Genes: NZ_CP004372_1_2339154_2339912 or NZ_CP004372_1_2574531_2573767

47. 3-oxoacyl-[acyl-carrier-protein] reductase (n-C18:0) (rxn07992_c0), EC 1.1.1.100
   H+ + NADPH + 3-Oxooctadecanoyl-[acyl-carrier protein] <=> NADP + R-3-Hydroxyoctadecanoyl-acyl-carrierprotein-  (cytosol)
   Genes: NZ_CP004372_1_2314027_2314761

48. 3-hydroxyacyl-[acyl-carrier-protein] dehydratase (n-C18:0) (rxn07979_c0), EC 4.2.1.59, 4.2.1.58, 4.2.1.60, 4.2.1.61
   R-3-Hydroxyoctadecanoyl-acyl-carrierprotein- => H2O + trans-octadec-2-enoyl-[acyl-carrier protein]  (cytosol)
   KEGG R07764; MetaNetX MNXR94883

49. 3-oxoacyl-[acyl-carrier-protein] reductase (n-C18:1) (rxn07993_c0), EC 1.1.1.100
   H+ + NADPH + 3-oxo-cis-vacc-11-enoyl-[acyl-carrier protein] <=> NADP + (R)-3-hydroxy-cis-vacc-11-enoyl-[acyl-carrier protein]  (cytosol)
   Genes: NZ_CP004372_1_2314027_2314761

50. 3-hydroxyacyl-[acyl-carrier-protein] dehydratase (n-C18:1) (rxn07980_c0), EC 4.2.1.59, 4.2.1.58, 4.2.1.60, 4.2.1.61
   (R)-3-hydroxy-cis-vacc-11-enoyl-[acyl-carrier protein] => H2O + trans-3-cis-11-vacceoyl-[acyl-carrier protein]  (cytosol)

51. enoyl-[acyl-carrier-protein] reductase (NADH) (n-C18:1) (rxn08398_c0), EC 1.3.1.9
   H+ + NADH + trans-3-cis-11-vacceoyl-[acyl-carrier protein] <=> NAD + Octadecenoyl-ACP  (cytosol)
   Genes: NZ_CP004372_1_2339154_2339912 or NZ_CP004372_1_2574531_2573767

52. fatty-acyl-ACP hydrolase (rxn09456_c0), EC 3.1.2.14
   H2O + Octadecanoyl-ACP => H+ + ACP + ocdca  (cytosol)

Genes: NZ_CP004372_1_2339154_2339912, NZ_CP004372_1_2574531_2573767, NZ_CP004372_1_564918_566282, NZ_CP004372_1_686405_685023, NZ_CP004372_1_2314027_2314761, NZ_CP004372_1_2315392_2316636, NZ_CP004372_1_2337921_2339135, NZ_CP004372_1_2444544_2443573, NZ_CP004372_1_2865011_2863818, NZ_CP004372_1_597142_594761, NZ_CP004372_1_613768_611693